One subsystem of Lactobacillus reuteri strain JCM 1081 (Tjmoutinho/Lactobacillus), a genome-scale metabolic model of Limosilactobacillus reuteri: 3 reactions and 2 genes.
The model file names no subsystems; reactions are grouped by the subsystem or pathway that their identifiers have in BiGG, VMH, KEGG or MetaCyc, so a group may be only a fragment of its pathway.

1. 2-Hydroxy-6-oxo-7-methylocta-2,4-dienoate acylhydrolase, EC 3.7.1.-
   H2O + 2-Hydroxy-6-oxo-7-methylocta-2,4-dienoate ⇌ H+ + Oxopent-4-enoate + Isobutyrate  (cytosol)
   Genes: 1598_._309_._peg_._1466

2. 2-hydroxymuconic semi-aldehyde (m-xylene), EC 3.7.1.-
   Acetate + H+ + Oxopent-4-enoate ⇌ H2O + 2-Hydroxy-6-oxo-hept-2,4-dienoate  (cytosol)
   Genes: 1598_._309_._peg_._1466

3. propanal:NAD+ oxidoreductase (CoA-acylating), EC 1.2.1.-, 1.2.1.87
   NAD + CoA + Propanal ⇌ NADH + H+ + Propionyl-CoA  (cytosol)
   Genes: 1598_._309_._peg_._1447

Subsystem: Xylene degradation